# Metabolic pathways - Rhizobium anhuiense bv. trifolii (part 3 of 9)
KEGG pathway raw01100
Organism: Rhizobium anhuiense bv. trifolii (Prokaryotes > Bacteria > Alphaproteobacteria > Rhizobium)
Genes are placed on KEGG's reference pathway by orthology. The organism may not use every step.

[Adenine ribonucleotide biosynthesis, IMP => ADP,ATP (module M00049, complete in this genome)]
4) ADP <=> ATP. ATP + NDP <=> ADP + Nucleoside triphosphate (R00331, EC 2.7.4.6). Catalysed by nucleoside-diphosphate kinase: ndk.

[C1-unit interconversion, prokaryotes (module M00140, complete in this genome)]
1) Tetrahydrofolate <=> 5,10-Methylenetetrahydrofolate. 5,10-Methylenetetrahydrofolate + Glycine + H2O <=> Tetrahydrofolate + L-Serine (R00945, EC 2.1.2.1). Catalysed by glycine hydroxymethyltransferase: NE851_07080, NE851_17885.
2) 5,10-Methylenetetrahydrofolate <=> 5,10-Methenyltetrahydrofolate. 5,10-Methylenetetrahydrofolate + NADP+ <=> 5,10-Methenyltetrahydrofolate + NADPH (R01220, EC 1.5.1.5). Catalysed by methylenetetrahydrofolate dehydrogenase (NADP+) / methenyltetrahydrofolate cyclohydrolase: folD (NE851_13715).
3) 5,10-Methenyltetrahydrofolate <=> 10-Formyltetrahydrofolate. 5,10-Methenyltetrahydrofolate + H2O <=> 10-Formyltetrahydrofolate + H+ (R01655, EC 3.5.4.9). Catalysed by methylenetetrahydrofolate dehydrogenase (NADP+) / methenyltetrahydrofolate cyclohydrolase: folD.
4) 10-Formyltetrahydrofolate <=> Tetrahydrofolate. Tetrahydrofolate + Formate + ATP <=> ADP + Orthophosphate + 10-Formyltetrahydrofolate (R00943, EC 6.3.4.3). Catalysed by formate--tetrahydrofolate ligase: NE851_27095.

[Glycine cleavage system (module M00621, complete in this genome)]
1) Glycine + Lipoylprotein <=> [Protein]-S8-aminomethyldihydrolipoyllysine + CO2 (R03425, EC 1.4.4.2). Catalysed by glycine cleavage system P protein (glycine dehydrogenase): gcvP (NE851_21780).
2) [Protein]-S8-aminomethyldihydrolipoyllysine + Tetrahydrofolate <=> Dihydrolipoylprotein + 5,10-Methylenetetrahydrofolate + Ammonia (R04125, EC 2.1.2.10). Catalysed by glycine cleavage system T protein (aminomethyltransferase): NE851_05330, NE851_05395, gcvT (NE851_21770).
3) Dihydrolipoylprotein <=> Lipoylprotein. Dihydrolipoylprotein + NAD+ <=> Lipoylprotein + NADH + H+ (R03815, EC 1.8.1.4). Catalysed by dihydrolipoyl dehydrogenase: lpdA.
4) From the substrate of step 2: Glycine + Tetrahydrofolate <=> Ammonia + 5,10-Methylenetetrahydrofolate. Glycine + Tetrahydrofolate + NAD+ <=> 5,10-Methylenetetrahydrofolate + Ammonia + CO2 + NADH + H+ (R01221, EC 1.4.1.27). Catalysed by glycine cleavage system P protein (glycine dehydrogenase): gcvP; dihydrolipoyl dehydrogenase: lpdA; glycine cleavage system T protein (aminomethyltransferase): NE851_05330, NE851_05395, gcvT; glycine cleavage system H protein: gcvH (NE851_21775).

[Leucine biosynthesis, 2-oxoisovalerate => 2-oxoisocaproate (module M00432, complete in this genome)]
1) 3-Methyl-2-oxobutanoic acid + Acetyl-CoA <=> alpha-Isopropylmalate. alpha-Isopropylmalate + CoA <=> Acetyl-CoA + 3-Methyl-2-oxobutanoic acid + H2O (R01213, EC 2.3.3.13). Catalysed by 2-isopropylmalate synthase: cimA (NE851_17415), leuA (NE851_27035).
2) alpha-Isopropylmalate => (2R,3S)-3-Isopropylmalate. alpha-Isopropylmalate <=> 2-Isopropylmaleate + H2O (R03968, EC 4.2.1.33). Catalysed by 3-isopropylmalate/(R)-2-methylmalate dehydratase large subunit: leuC (NE851_08810); 3-isopropylmalate/(R)-2-methylmalate dehydratase small subunit: leuD (NE851_09540). Then: (2R,3S)-3-Isopropylmalate <=> 2-Isopropylmaleate + H2O (R04001, EC 4.2.1.33). Catalysed by 3-isopropylmalate/(R)-2-methylmalate dehydratase large subunit: leuC; 3-isopropylmalate/(R)-2-methylmalate dehydratase small subunit: leuD.
3) (2R,3S)-3-Isopropylmalate <=> 4-Methyl-2-oxopentanoate. (2R,3S)-3-Isopropylmalate + NAD+ <=> (2S)-2-Isopropyl-3-oxosuccinate + NADH + H+ (R04426, EC 1.1.1.85). Catalysed by 3-isopropylmalate dehydrogenase: leuB (NE851_09550). Then: 4-Methyl-2-oxopentanoate + CO2 <=> (2S)-2-Isopropyl-3-oxosuccinate (R01652). Non-enzymatic.

[Fatty acid biosynthesis, initiation (module M00082, complete in this genome)]
1) Acetyl-CoA <=> Malonyl-CoA. ATP + Acetyl-CoA + HCO3- <=> ADP + Orthophosphate + Malonyl-CoA (R00742, EC 6.4.1.2). Catalysed by acetyl-CoA carboxylase, biotin carboxylase subunit: NE851_06800, accC (NE851_19805); acetyl-CoA carboxylase carboxyl transferase subunit alpha: NE851_31065; acetyl-CoA carboxylase carboxyl transferase subunit beta: accD (NE851_09845); acetyl-CoA carboxylase biotin carboxyl carrier protein: NE851_06805, accB (NE851_19810).
2) Malonyl-CoA <=> Malonyl-[acyl-carrier protein]. Malonyl-CoA + Acyl-carrier protein <=> CoA + Malonyl-[acyl-carrier protein] (R01626, EC 2.3.1.39). Catalysed by [acyl-carrier-protein] S-malonyltransferase: fabD (NE851_17525).
3) From the substrate of step 1: Acetyl-CoA <=> Acetyl-[acyl-carrier protein]. Reaction R01624. No gene is listed for this step.
4) Acetyl-[acyl-carrier protein] + Malonyl-[acyl-carrier protein] <=> Acetoacetyl-[acp]. Reaction R04355 (fabB, fabF, NE851_23020, NE851_23025), as in step 1 of module M00083.
  Alternative to steps 3-4: Acetyl-CoA + Malonyl-[acyl-carrier protein] <=> Acetoacetyl-[acp]. Acetyl-CoA + Malonyl-[acyl-carrier protein] <=> Acetoacetyl-[acp] + CoA + CO2 (R10707, EC 2.3.1.180). Catalysed by 3-oxoacyl-[acyl-carrier-protein] synthase III: NE851_01045, NE851_17955.

[dTDP-L-Rha biosynthesis, Glc-1P => dTDP-L-Rha (module M00793, complete in this genome)]
1) D-Glucose 1-phosphate <=> dTDP-glucose. dTTP + D-Glucose 1-phosphate <=> Diphosphate + dTDP-glucose (R02328, EC 2.7.7.24). Catalysed by glucose-1-phosphate thymidylyltransferase: rfbA (NE851_13985).
2) dTDP-glucose <=> dTDP-4-oxo-6-deoxy-D-glucose. dTDP-glucose <=> dTDP-4-oxo-6-deoxy-D-glucose + H2O (R06513, EC 4.2.1.46). Catalysed by dTDP-glucose 4,6-dehydratase: rfbB (NE851_13995).
3) dTDP-4-oxo-6-deoxy-D-glucose <=> dTDP-4-dehydro-beta-L-rhamnose (R06514, EC 5.1.3.13). Catalysed by dTDP-4-dehydrorhamnose 3,5-epimerase: rfbC (NE851_14000).
4) dTDP-4-dehydro-beta-L-rhamnose <=> dTDP-L-rhamnose. dTDP-L-rhamnose + NADP+ <=> dTDP-4-dehydro-beta-L-rhamnose + NADPH + H+ (R02777, EC 1.1.1.133). Catalysed by dTDP-4-dehydrorhamnose reductase: rfbD (NE851_13990).

[Lipoic acid biosynthesis, plants and bacteria, octanoyl-ACP => dihydrolipoyl-E2/H (module M00881, complete in this genome)]
1) Octanoyl-[acp] <=> [Lipoyl-carrier protein E2]-N6-octanoyl-L-lysine. Octanoyl-[acp] + Lipoyl-carrier protein E2 <=> [Lipoyl-carrier protein E2]-N6-octanoyl-L-lysine + Acyl-carrier protein (R12427, EC 2.3.1.181). Catalysed by lipoyl(octanoyl) transferase: lipB (NE851_21675).
2) [Lipoyl-carrier protein E2]-N6-octanoyl-L-lysine <=> Enzyme N6-(dihydrolipoyl)lysine. [Lipoyl-carrier protein E2]-N6-octanoyl-L-lysine + [Fe-S] cluster scaffold protein carrying a [4Fe-4S]2+ cluster + 2 S-Adenosyl-L-methionine + 2 Reduced [2Fe-2S] ferredoxin + 8 H+ <=> Enzyme N6-(dihydrolipoyl)lysine + [Fe-S] cluster scaffold protein + 2 Hydrogen sulfide + 4 Fe2+ + 2 L-Methionine + 2 5'-Deoxyadenosine + 2 Oxidized [2Fe-2S] ferredoxin (R12423, EC 2.8.1.8). Catalysed by lipoyl synthase: lipA (NE851_20205).
3) From the substrate of step 1: Octanoyl-[acp] <=> [Glycine cleavage system H]-N6-octanoyl-L-lysine. Octanoyl-[acp] + Glycine cleavage system H <=> [Glycine cleavage system H]-N6-octanoyl-L-lysine + Acyl-carrier protein (R12428, EC 2.3.1.181). Catalysed by lipoyl(octanoyl) transferase: lipB.
4) [Glycine cleavage system H]-N6-octanoyl-L-lysine <=> Dihydrolipoylprotein. [Glycine cleavage system H]-N6-octanoyl-L-lysine + [Fe-S] cluster scaffold protein carrying a [4Fe-4S]2+ cluster + 2 S-Adenosyl-L-methionine + 2 Reduced [2Fe-2S] ferredoxin + 8 H+ <=> Dihydrolipoylprotein + [Fe-S] cluster scaffold protein + 2 Hydrogen sulfide + 4 Fe2+ + 2 L-Methionine + 2 5'-Deoxyadenosine + 2 Oxidized [2Fe-2S] ferredoxin (R12424, EC 2.8.1.8). Catalysed by lipoyl synthase: lipA.

[Guanine ribonucleotide degradation, GMP => Urate (module M00959, complete in this genome)]
1) GMP <=> Guanosine. GMP + H2O <=> Guanosine + Orthophosphate (R01227, EC 3.1.3.5). Catalysed by 5'/3'-nucleotidase: surE; 5'-nucleotidase / UDP-sugar diphosphatase: NE851_29545.
2) Guanosine <=> Guanine. Guanosine + Orthophosphate <=> Guanine + alpha-D-Ribose 1-phosphate (R02147, EC 2.4.2.1). Catalysed by purine-nucleoside phosphorylase: NE851_11010; purine-nucleoside/S-methyl-5'-thioadenosine phosphorylase / adenosine deaminase: pgeF.
3) Guanine <=> Xanthine. Guanine + H2O <=> Xanthine + Ammonia (R01676, EC 3.5.4.3). Catalysed by guanine deaminase: guaD (NE851_27360).
4) Xanthine <=> Urate. Reaction R02103 (NE851_32230, NE851_32225, xdhA, xdhB, paoA), as in step 7 of module M00958.

[Ectoine degradation, ectoine => aspartate (module M00919, complete in this genome)]
1) Ectoine <=> N(alpha)-Acetyl-L-2,4-diaminobutyrate. Ectoine + H2O <=> N(alpha)-Acetyl-L-2,4-diaminobutyrate (R09800, EC 3.5.4.44). Catalysed by ectoine hydrolase: doeA (NE851_32100).
2) N(alpha)-Acetyl-L-2,4-diaminobutyrate <=> L-2,4-Diaminobutanoate. N(alpha)-Acetyl-L-2,4-diaminobutyrate + H2O <=> L-2,4-Diaminobutanoate + Acetate (R09801, EC 3.5.1.125). Catalysed by N2-acetyl-L-2,4-diaminobutanoate deacetylase: doeB (NE851_32105).
3) L-2,4-Diaminobutanoate <=> L-Aspartate 4-semialdehyde. L-Glutamate + L-Aspartate 4-semialdehyde <=> 2-Oxoglutarate + L-2,4-Diaminobutanoate (R06977, EC 2.6.1.76). Catalysed by diaminobutyrate-2-oxoglutarate transaminase: ectB (NE851_07060); L-2,4-diaminobutyrate transaminase: NE851_07130, NE851_32045.
4) L-Aspartate 4-semialdehyde <=> L-Aspartate. L-Aspartate 4-semialdehyde + NAD+ + H2O <=> L-Aspartate + NADH + H+ (R09805, EC 1.2.1.-). Catalysed by aspartate-semialdehyde dehydrogenase: NE851_32050.

[Thiamine salvage pathway, HMP/HET => TMP (module M00899, complete in this genome)]
1) 5-(2-Hydroxyethyl)-4-methylthiazole <=> 4-Methyl-5-(2-phosphooxyethyl)thiazole. ATP + 5-(2-Hydroxyethyl)-4-methylthiazole <=> ADP + 4-Methyl-5-(2-phosphooxyethyl)thiazole (R04448, EC 2.7.1.50). Catalysed by hydroxyethylthiazole kinase: thiM (NE851_03885).
2) New starting compound: 4-Amino-5-hydroxymethyl-2-methylpyrimidine <=> 4-Amino-2-methyl-5-(phosphooxymethyl)pyrimidine. ATP + 4-Amino-5-hydroxymethyl-2-methylpyrimidine <=> ADP + 4-Amino-2-methyl-5-(phosphooxymethyl)pyrimidine (R03471, EC 2.7.1.49). Catalysed by hydroxymethylpyrimidine/phosphomethylpyrimidine kinase: thiD (NE851_03875).
3) 4-Amino-2-methyl-5-(phosphooxymethyl)pyrimidine <=> 4-Amino-5-hydroxymethyl-2-methylpyrimidine diphosphate. ATP + 4-Amino-2-methyl-5-(phosphooxymethyl)pyrimidine <=> ADP + 4-Amino-5-hydroxymethyl-2-methylpyrimidine diphosphate (R04509, EC 2.7.4.7). Catalysed by hydroxymethylpyrimidine/phosphomethylpyrimidine kinase: thiD.
4) 4-Amino-5-hydroxymethyl-2-methylpyrimidine diphosphate + 4-Methyl-5-(2-phosphooxyethyl)thiazole <=> Thiamin monophosphate. 4-Amino-5-hydroxymethyl-2-methylpyrimidine diphosphate + 4-Methyl-5-(2-phosphooxyethyl)thiazole <=> Diphosphate + Thiamin monophosphate (R03223, EC 2.5.1.3). Catalysed by thiamine-phosphate pyrophosphorylase: NE851_02210, thiE (NE851_03880), NE851_29375.

[Serine biosynthesis, glycerate-3P => serine (module M00020, complete in this genome)]
1) 3-Phospho-D-glycerate <=> 3-Phosphonooxypyruvate. 3-Phospho-D-glycerate + NAD+ <=> 3-Phosphonooxypyruvate + NADH + H+ (R01513, EC 1.1.1.95). Catalysed by D-3-phosphoglycerate dehydrogenase / 2-oxoglutarate reductase: serA (NE851_01350), serA (NE851_28985).
2) 3-Phosphonooxypyruvate <=> O-Phospho-L-serine. O-Phospho-L-serine + 2-Oxoglutarate <=> 3-Phosphonooxypyruvate + L-Glutamate (R04173, EC 2.6.1.52). Catalysed by phosphoserine aminotransferase: NE851_28990.
3) O-Phospho-L-serine <=> L-Serine. O-Phospho-L-serine + H2O <=> L-Serine + Orthophosphate (R00582, EC 3.1.3.3). Catalysed by phosphoserine phosphatase: serB (NE851_25700).

[Phenylalanine biosynthesis, chorismate => phenylpyruvate => phenylalanine (module M00024, complete in this genome)]
1) Chorismate <=> Prephenate (R01715, EC 5.4.99.5). Catalysed by chorismate mutase: NE851_00865, NE851_08770.
2) Prephenate <=> Phenylpyruvate. Prephenate <=> Phenylpyruvate + H2O + CO2 (R01373, EC 4.2.1.51). Catalysed by prephenate dehydratase: NE851_10675.
3) Phenylpyruvate <=> L-Phenylalanine. L-Phenylalanine + 2-Oxoglutarate <=> Phenylpyruvate + L-Glutamate (R00694, EC 2.6.1.1, 2.6.1.57, 2.6.1.9). Catalysed by aspartate aminotransferase: NE851_06775, NE851_26685, NE851_33365, NE851_34390; histidinol-phosphate aminotransferase: hisC, NE851_17115; aromatic-amino-acid transaminase: NE851_34740.

[Tyrosine biosynthesis, chorismate => arogenate => tyrosine (module M00040, complete in this genome)]
1) Chorismate <=> Prephenate. Reaction R01715 (NE851_00865, NE851_08770), as in step 1 of module M00024.
2) Prephenate <=> L-Arogenate. Oxaloacetate + L-Arogenate <=> L-Aspartate + Prephenate (R01731, EC 2.6.1.57). Catalysed by aromatic-amino-acid transaminase: NE851_34740.
3) L-Arogenate <=> L-Tyrosine. L-Arogenate + NAD+ <=> L-Tyrosine + CO2 + NADH + H+ (R00732, EC 1.3.1.43). Catalysed by cyclohexadieny/prephenate dehydrogenase: NE851_30965.

[Proline biosynthesis, glutamate => proline (module M00015, complete in this genome)]
1) L-Glutamate <=> L-Glutamyl 5-phosphate. ATP + L-Glutamate <=> ADP + L-Glutamyl 5-phosphate (R00239, EC 2.7.2.11). Catalysed by glutamate 5-kinase: proB (NE851_09425).
2) L-Glutamyl 5-phosphate <=> L-Glutamate 5-semialdehyde. L-Glutamate 5-semialdehyde + Orthophosphate + NADP+ <=> L-Glutamyl 5-phosphate + NADPH + H+ (R03313, EC 1.2.1.41). Catalysed by glutamate-5-semialdehyde dehydrogenase: NE851_09430.
3) L-Glutamate 5-semialdehyde <=> (S)-1-Pyrroline-5-carboxylate. L-Glutamate 5-semialdehyde <=> (S)-1-Pyrroline-5-carboxylate + H2O (R03314). Non-enzymatic.
4) (S)-1-Pyrroline-5-carboxylate <=> L-Proline. L-Proline + NADP+ <=> (S)-1-Pyrroline-5-carboxylate + NADPH + H+ (R01251, EC 1.5.1.2). Catalysed by pyrroline-5-carboxylate reductase: proC (NE851_26780), NE851_33505.

[Propanoyl-CoA metabolism, propanoyl-CoA => succinyl-CoA (module M00741, complete in this genome)]
1) Propanoyl-CoA <=> (S)-Methylmalonyl-CoA. ATP + Propanoyl-CoA + HCO3- <=> ADP + Orthophosphate + (S)-Methylmalonyl-CoA (R01859, EC 6.4.1.3). Catalysed by propionyl-CoA carboxylase alpha subunit: NE851_21695; propionyl-CoA carboxylase beta subunit: NE851_21725.
2) (S)-Methylmalonyl-CoA <=> (R)-Methylmalonyl-CoA. (R)-Methylmalonyl-CoA <=> (S)-Methylmalonyl-CoA (R02765, EC 5.1.99.1). Catalysed by methylmalonyl-CoA/ethylmalonyl-CoA epimerase: mce (NE851_18370).
3) (R)-Methylmalonyl-CoA <=> Succinyl-CoA (R00833, EC 5.4.99.2). Catalysed by methylmalonyl-CoA mutase: scpA (NE851_04135).

[UDP-Glc biosynthesis, Glc => UDP-Glc (module M00549, complete in this genome)]
1) alpha-D-Glucose <=> alpha-D-Glucose 6-phosphate. ATP + alpha-D-Glucose <=> ADP + alpha-D-Glucose 6-phosphate (R01786, EC 2.7.1.2). Catalysed by glucokinase: NE851_10905; glucokinase: NE851_01005, NE851_31995.
2) alpha-D-Glucose 6-phosphate <=> D-Glucose 1-phosphate. D-Glucose 1-phosphate <=> alpha-D-Glucose 6-phosphate (R00959, EC 5.4.2.2). Catalysed by phosphoglucomutase: NE851_29850.
3) D-Glucose 1-phosphate <=> UDP-glucose. UTP + D-Glucose 1-phosphate <=> Diphosphate + UDP-glucose (R00289, EC 2.7.7.9). Catalysed by UTP--glucose-1-phosphate uridylyltransferase: galU (NE851_29575).

[Betaine biosynthesis, choline => betaine (module M00555, complete in this genome)]
1) Choline <=> Betaine aldehyde. Choline + Acceptor <=> Betaine aldehyde + Reduced acceptor (R01025, EC 1.1.99.1). Catalysed by choline dehydrogenase: betA (NE851_15915).
2) Betaine aldehyde <=> Betaine. Betaine aldehyde + NAD+ + H2O <=> Betaine + NADH + 2 H+ (R02565, EC 1.2.1.8). Catalysed by betaine-aldehyde dehydrogenase: betB (NE851_15920), NE851_18905, NE851_33545. Alternatively: Betaine aldehyde + NADP+ + H2O <=> Betaine + NADPH + 2 H+ (R02566, EC 1.2.1.8). Catalysed by betaine-aldehyde dehydrogenase: betB, NE851_18905, NE851_33545.

[Assimilatory nitrate reduction, nitrate => ammonia (module M00531, complete in this genome)]
1) Nitrate <=> Nitrite. Nitrite + Acceptor + H2O <=> Nitrate + Reduced acceptor (R00798, EC 1.7.99.-). Catalysed by assimilatory nitrate reductase catalytic subunit: NE851_19285; nitrate reductase (cytochrome): napA (NE851_04590); nitrate reductase (cytochrome), electron transfer subunit: NE851_04585.
2) Nitrite <=> Ammonia. Ammonia + 3 NAD+ + 2 H2O <=> Nitrite + 3 NADH + 3 H+ (R00787, EC 1.7.1.4). Catalysed by nitrite reductase [NAD(P)H] small subunit: nirD (NE851_19290); nitrite reductase [NAD(P)H] large subunit: nirB (NE851_19295). Alternatively: Ammonia + 3 NADP+ + 2 H2O <=> Nitrite + 3 NADPH + 3 H+ (R00789, EC 1.7.1.4). Catalysed by nitrite reductase [NAD(P)H] small subunit: nirD; nitrite reductase [NAD(P)H] large subunit: nirB.

[Phosphatidylcholine (PC) biosynthesis, PE => PC (module M00091, complete in this genome)]
1) Phosphatidylethanolamine <=> Phosphatidyl-N-methylethanolamine. S-Adenosyl-L-methionine + Phosphatidylethanolamine <=> S-Adenosyl-L-homocysteine + Phosphatidyl-N-methylethanolamine (R02056, EC 2.1.1.17). Catalysed by phosphatidylethanolamine/phosphatidyl-N-methylethanolamine N-methyltransferase: NE851_05300, NE851_11600, NE851_12320, NE851_16255.
2) Phosphatidyl-N-methylethanolamine <=> Phosphatidyl-N-dimethylethanolamine. S-Adenosyl-L-methionine + Phosphatidyl-N-methylethanolamine <=> S-Adenosyl-L-homocysteine + Phosphatidyl-N-dimethylethanolamine (R03424, EC 2.1.1.71). Catalysed by phosphatidylethanolamine/phosphatidyl-N-methylethanolamine N-methyltransferase: NE851_05300, NE851_11600, NE851_12320, NE851_16255.
3) Phosphatidyl-N-dimethylethanolamine <=> Phosphatidylcholine. S-Adenosyl-L-methionine + Phosphatidyl-N-dimethylethanolamine <=> S-Adenosyl-L-homocysteine + Phosphatidylcholine (R01320, EC 2.1.1.71). Catalysed by phosphatidylethanolamine/phosphatidyl-N-methylethanolamine N-methyltransferase: NE851_05300, NE851_11600, NE851_12320, NE851_16255.

[Phosphatidylethanolamine (PE) biosynthesis, PA => PS => PE (module M00093, complete in this genome)]
1) Phosphatidate <=> CDP-diacylglycerol. CTP + Phosphatidate <=> Diphosphate + CDP-diacylglycerol (R01799, EC 2.7.7.41). Catalysed by phosphatidate cytidylyltransferase: NE851_04575, NE851_20090.
2) CDP-diacylglycerol <=> Phosphatidylserine. CDP-diacylglycerol + L-Serine <=> CMP + Phosphatidylserine (R01800, EC 2.7.8.8). Catalysed by CDP-diacylglycerol---serine O-phosphatidyltransferase: NE851_07565, pssA (NE851_17385).
3) Phosphatidylserine <=> Phosphatidylethanolamine. Phosphatidylserine <=> Phosphatidylethanolamine + CO2 (R02055, EC 4.1.1.65). Catalysed by phosphatidylserine decarboxylase: NE851_17390.

[Arginine biosynthesis, ornithine => arginine (module M00844, complete in this genome)]
1) Carbamoyl phosphate + L-Ornithine <=> L-Citrulline. Carbamoyl phosphate + L-Ornithine <=> Orthophosphate + L-Citrulline (R01398, EC 2.1.3.3). Catalysed by ornithine carbamoyltransferase: argF (NE851_12690), NE851_23870.
2) L-Citrulline + L-Aspartate <=> N-(L-Arginino)succinate. ATP + L-Citrulline + L-Aspartate <=> AMP + Diphosphate + N-(L-Arginino)succinate (R01954, EC 6.3.4.5). Catalysed by argininosuccinate synthase: NE851_24405, NE851_31750.
3) N-(L-Arginino)succinate <=> L-Arginine + Fumarate. N-(L-Arginino)succinate <=> Fumarate + L-Arginine (R01086, EC 4.3.2.1). Catalysed by argininosuccinate lyase: argH (NE851_30895).

[UDP-Xyl/L-Ara biosynthesis, UDP-Glc => UDP-Xyl => UDP-L-Ala (module M00997, complete in this genome)]
1) UDP-glucose <=> UDP-glucuronate. UDP-glucose + H2O + 2 NAD+ <=> UDP-glucuronate + 2 NADH + 2 H+ (R00286, EC 1.1.1.22). Catalysed by UDPglucose 6-dehydrogenase: NE851_27905.
2) UDP-glucuronate <=> UDP-D-xylose. UDP-glucuronate <=> UDP-D-xylose + CO2 (R01384, EC 4.1.1.35). Catalysed by UDP-glucuronate decarboxylase: NE851_10100, NE851_12780, NE851_27705, NE851_32300.
3) UDP-D-xylose <=> UDP-L-arabinose. UDP-L-arabinose <=> UDP-D-xylose (R01473, EC 5.1.3.5). Catalysed by UDP-arabinose 4-epimerase: galE (NE851_10105), galE (NE851_12775).

[UDP-QuiNAc biosynthesis, UDP-GlcNAc => UDP-QuiNAc (module M01009, complete in this genome)]
1) UDP-N-acetyl-alpha-D-glucosamine <=> UDP-2-acetamido-4-dehydro-2,6-dideoxyglucose. UDP-N-acetyl-alpha-D-glucosamine <=> UDP-2-acetamido-4-dehydro-2,6-dideoxyglucose + H2O (R10266, EC 4.2.1.135). Catalysed by UDP-N-acetylglucosamine 4,6-dehydratase: NE851_04995.
2) UDP-2-acetamido-4-dehydro-2,6-dideoxyglucose <=> UDP-2-acetamido-2,6-dideoxy-alpha-D-glucose. UDP-2-acetamido-4-dehydro-2,6-dideoxyglucose + NADPH + H+ <=> UDP-2-acetamido-2,6-dideoxy-alpha-D-glucose + NADP+ (R12556, EC 1.1.1.426). Catalysed by UDP-N-acetyl-alpha-D-quinovosamine dehydrogenase: NE851_25970. Alternatively: UDP-2-acetamido-4-dehydro-2,6-dideoxyglucose + NADH + H+ <=> UDP-2-acetamido-2,6-dideoxy-alpha-D-glucose + NAD+ (R12760, EC 1.1.1.426). Catalysed by UDP-N-acetyl-alpha-D-quinovosamine dehydrogenase: NE851_25970.

[Cysteine biosynthesis, serine => cysteine (module M00021, complete in this genome)]
1) L-Serine <=> O-Acetyl-L-serine. L-Serine + Acetyl-CoA <=> O-Acetyl-L-serine + CoA (R00586, EC 2.3.1.30). Catalysed by serine O-acetyltransferase: cysE (NE851_20015), cysE (NE851_30010), cysE (NE851_32735).
2) O-Acetyl-L-serine + Hydrogen sulfide <=> L-Cysteine. O-Acetyl-L-serine + Hydrogen sulfide <=> L-Cysteine + Acetate (R00897, EC 2.5.1.47). Catalysed by cysteine synthase: cysK (NE851_11670), NE851_19225.

[Polyamine biosynthesis, arginine => ornithine => putrescine (module M00134, complete in this genome)]
1) L-Arginine <=> L-Ornithine. L-Arginine + H2O <=> L-Ornithine + Urea (R00551, EC 3.5.3.1). Catalysed by arginase: rocF (NE851_31220).
2) L-Ornithine <=> Putrescine. L-Ornithine <=> Putrescine + CO2 (R00670, EC 4.1.1.17). Catalysed by ornithine decarboxylase: speC (NE851_23840), odc2 (NE851_30030).

[Glutathione biosynthesis, glutamate => glutathione (module M00118, complete in this genome)]
1) L-Glutamate <=> gamma-L-Glutamyl-L-cysteine. ATP + L-Glutamate + L-Cysteine <=> ADP + Orthophosphate + gamma-L-Glutamyl-L-cysteine (R00894, EC 6.3.2.2). Catalysed by glutamate---cysteine ligase: NE851_14225.
2) gamma-L-Glutamyl-L-cysteine <=> Glutathione. ATP + gamma-L-Glutamyl-L-cysteine + Glycine <=> ADP + Orthophosphate + Glutathione (R00497, EC 6.3.2.3). Catalysed by glutathione synthase: gshB (NE851_11655).

[CAM (Crassulacean acid metabolism), light (module M00169, complete in this genome)]
1) (S)-Malate <=> Pyruvate + CO2. (S)-Malate + NADP+ <=> Pyruvate + CO2 + NADPH + H+ (R00216, EC 1.1.1.40). Catalysed by malate dehydrogenase (oxaloacetate-decarboxylating)(NADP+): NE851_12005, NE851_22295.
2) Pyruvate <=> Phosphoenolpyruvate. ATP + Pyruvate + Orthophosphate <=> AMP + Phosphoenolpyruvate + Diphosphate (R00206, EC 2.7.9.1). Catalysed by pyruvate, orthophosphate dikinase: ppdK (NE851_15255).

[Glycogen degradation, glycogen => glucose-6P (module M00855, complete in this genome)]
1) Starch <=> D-Glucose 1-phosphate. Starch + Orthophosphate <=> Amylose + D-Glucose 1-phosphate (R02111, EC 2.4.1.1). Catalysed by glycogen phosphorylase: NE851_29830; 4-alpha-glucanotransferase: malQ (NE851_34810); glycogen debranching enzyme: glgX (NE851_29855).
2) D-Glucose 1-phosphate <=> D-Glucose 6-phosphate (R08639, EC 5.4.2.2). Catalysed by phosphoglucomutase: NE851_29850.

[Proline degradation, proline => glutamate (module M00970, complete in this genome)]
1) L-Proline <=> (S)-1-Pyrroline-5-carboxylate. L-Proline + Quinone <=> (S)-1-Pyrroline-5-carboxylate + Hydroquinone (R01253, EC 1.5.5.2). Catalysed by RHH-type transcriptional regulator, proline utilization regulon repressor / proline dehydrogenase / delta 1-pyrroline-5-carboxylate dehydrogenase: putA (NE851_34080).
2) (S)-1-Pyrroline-5-carboxylate <=> L-Glutamate 5-semialdehyde. L-Glutamate 5-semialdehyde <=> (S)-1-Pyrroline-5-carboxylate + H2O (R03314). Non-enzymatic.
3) L-Glutamate 5-semialdehyde <=> L-Glutamate. L-Glutamate 5-semialdehyde + NADP+ + H2O <=> L-Glutamate + NADPH + H+ (R13148, EC 1.2.1.88). Catalysed by RHH-type transcriptional regulator, proline utilization regulon repressor / proline dehydrogenase / delta 1-pyrroline-5-carboxylate dehydrogenase: putA.

[GDP-L-Fuc biosynthesis, GDP-Man => GDP-L-Fuc (module M01016, complete in this genome)]
1) GDP-mannose <=> GDP-4-dehydro-6-deoxy-D-mannose. GDP-mannose <=> GDP-4-dehydro-6-deoxy-D-mannose + H2O (R00888, EC 4.2.1.47). Catalysed by GDPmannose 4,6-dehydratase: gmd (NE851_32250).
2) GDP-4-dehydro-6-deoxy-D-mannose <=> GDP-L-fucose. GDP-L-fucose + NADP+ <=> GDP-4-dehydro-6-deoxy-D-mannose + NADPH + H+ (R05692, EC 1.1.1.271). Catalysed by GDP-L-fucose synthase: NE851_32245.

[UDP-Galf biosynthesis, UDP-Glc => UDP-Galf (module M01004, complete in this genome)]
1) UDP-glucose <=> UDP-alpha-D-galactose (R00291, EC 5.1.3.2). Catalysed by UDP-glucose 4-epimerase: galE (NE851_09350), galE (NE851_13000).
2) UDP-alpha-D-galactose <=> UDP-alpha-D-galactofuranose (R00505, EC 5.4.99.9). Catalysed by UDP-galactopyranose mutase: NE851_00565.

[beta-Oxidation (module M00087, partly present)]
1) Palmitoyl-CoA <=> trans-Hexadec-2-enoyl-CoA. Palmitoyl-CoA + FAD <=> trans-Hexadec-2-enoyl-CoA + FADH2 (R01279, EC 1.3.8.7). Catalysed by acyl-CoA dehydrogenase: NE851_06400, NE851_09035.
2) trans-Hexadec-2-enoyl-CoA <=> (S)-3-Hydroxyhexadecanoyl-CoA. (S)-3-Hydroxyhexadecanoyl-CoA <=> trans-Hexadec-2-enoyl-CoA + H2O (R04738, EC 4.2.1.17). Catalysed by enoyl-CoA hydratase: NE851_11825; 3-hydroxyacyl-CoA dehydrogenase / enoyl-CoA hydratase / 3-hydroxybutyryl-CoA epimerase: NE851_12950.
3) (S)-3-Hydroxyhexadecanoyl-CoA <=> 3-Oxopalmitoyl-CoA. (S)-3-Hydroxyhexadecanoyl-CoA + NAD+ <=> 3-Oxopalmitoyl-CoA + NADH + H+ (R04737, EC 1.1.1.35). Catalysed by 3-hydroxyacyl-CoA dehydrogenase / enoyl-CoA hydratase / 3-hydroxybutyryl-CoA epimerase: NE851_12950.
4) 3-Oxopalmitoyl-CoA <=> Tetradecanoyl-CoA + Acetyl-CoA. Reaction R03991. No gene is listed for this step.
5) Tetradecanoyl-CoA <=> trans-Tetradec-2-enoyl-CoA. Tetradecanoyl-CoA + FAD <=> trans-Tetradec-2-enoyl-CoA + FADH2 (R03990, EC 1.3.8.7). Catalysed by acyl-CoA dehydrogenase: NE851_06400, NE851_09035.
6) trans-Tetradec-2-enoyl-CoA <=> (S)-3-Hydroxytetradecanoyl-CoA. (S)-3-Hydroxytetradecanoyl-CoA <=> trans-Tetradec-2-enoyl-CoA + H2O (R04740, EC 4.2.1.17). Catalysed by enoyl-CoA hydratase: NE851_11825; 3-hydroxyacyl-CoA dehydrogenase / enoyl-CoA hydratase / 3-hydroxybutyryl-CoA epimerase: NE851_12950.
7) (S)-3-Hydroxytetradecanoyl-CoA <=> 3-Oxotetradecanoyl-CoA. (S)-3-Hydroxytetradecanoyl-CoA + NAD+ <=> 3-Oxotetradecanoyl-CoA + NADH (R04739, EC 1.1.1.35). Catalysed by 3-hydroxyacyl-CoA dehydrogenase / enoyl-CoA hydratase / 3-hydroxybutyryl-CoA epimerase: NE851_12950.
8) 3-Oxotetradecanoyl-CoA <=> Lauroyl-CoA + Acetyl-CoA. Reaction R03858. No gene is listed for this step.
9) Lauroyl-CoA <=> 2-trans-Dodecenoyl-CoA. Lauroyl-CoA + FAD <=> 2-trans-Dodecenoyl-CoA + FADH2 (R03857, EC 1.3.8.7). Catalysed by acyl-CoA dehydrogenase: NE851_06400, NE851_09035.
10) 2-trans-Dodecenoyl-CoA <=> (S)-3-Hydroxydodecanoyl-CoA. (S)-3-Hydroxydodecanoyl-CoA <=> 2-trans-Dodecenoyl-CoA + H2O (R04170, EC 4.2.1.17). Catalysed by enoyl-CoA hydratase: NE851_11825; 3-hydroxyacyl-CoA dehydrogenase / enoyl-CoA hydratase / 3-hydroxybutyryl-CoA epimerase: NE851_12950.
11) (S)-3-Hydroxydodecanoyl-CoA <=> 3-Oxododecanoyl-CoA. (S)-3-Hydroxydodecanoyl-CoA + NAD+ <=> 3-Oxododecanoyl-CoA + NADH + H+ (R04741, EC 1.1.1.35). Catalysed by 3-hydroxyacyl-CoA dehydrogenase / enoyl-CoA hydratase / 3-hydroxybutyryl-CoA epimerase: NE851_12950.
12) 3-Oxododecanoyl-CoA <=> Decanoyl-CoA + Acetyl-CoA. Reaction R04742. No gene is listed for this step.
13) Decanoyl-CoA <=> trans-Dec-2-enoyl-CoA. Decanoyl-CoA + FAD <=> trans-Dec-2-enoyl-CoA + FADH2 (R04754, EC 1.3.8.7). Catalysed by acyl-CoA dehydrogenase: NE851_06400, NE851_09035.
14) trans-Dec-2-enoyl-CoA <=> (S)-Hydroxydecanoyl-CoA. (S)-Hydroxydecanoyl-CoA <=> trans-Dec-2-enoyl-CoA + H2O (R04744, EC 4.2.1.17). Catalysed by enoyl-CoA hydratase: NE851_11825; 3-hydroxyacyl-CoA dehydrogenase / enoyl-CoA hydratase / 3-hydroxybutyryl-CoA epimerase: NE851_12950.
15) (S)-Hydroxydecanoyl-CoA <=> 3-Oxodecanoyl-CoA. Reaction R04743. No gene is listed for this step.
16) 3-Oxodecanoyl-CoA <=> Octanoyl-CoA + Acetyl-CoA. Reaction R03778. No gene is listed for this step.
17) Octanoyl-CoA <=> trans-Oct-2-enoyl-CoA. Octanoyl-CoA + FAD <=> trans-Oct-2-enoyl-CoA + FADH2 (R03777, EC 1.3.8.7). Catalysed by acyl-CoA dehydrogenase: NE851_06400, NE851_09035.
18) trans-Oct-2-enoyl-CoA <=> (S)-3-Hydroxyoctanoyl-CoA. (S)-3-Hydroxyoctanoyl-CoA <=> trans-Oct-2-enoyl-CoA + H2O (R04746, EC 4.2.1.17). Catalysed by enoyl-CoA hydratase: NE851_11825; 3-hydroxyacyl-CoA dehydrogenase / enoyl-CoA hydratase / 3-hydroxybutyryl-CoA epimerase: NE851_12950.
19) (S)-3-Hydroxyoctanoyl-CoA <=> 3-Oxooctanoyl-CoA. (S)-3-Hydroxyoctanoyl-CoA + NAD+ <=> 3-Oxooctanoyl-CoA + NADH + H+ (R04745, EC 1.1.1.35). Catalysed by 3-hydroxyacyl-CoA dehydrogenase / enoyl-CoA hydratase / 3-hydroxybutyryl-CoA epimerase: NE851_12950.
20) 3-Oxooctanoyl-CoA <=> Hexanoyl-CoA + Acetyl-CoA. Reaction R04747. No gene is listed for this step.
21) Hexanoyl-CoA <=> trans-Hex-2-enoyl-CoA. Hexanoyl-CoA + FAD <=> trans-Hex-2-enoyl-CoA + FADH2 (R04751, EC 1.3.8.1, 1.3.8.7). Catalysed by butyryl-CoA dehydrogenase: NE851_00495; acyl-CoA dehydrogenase: NE851_06400, NE851_09035.
22) trans-Hex-2-enoyl-CoA <=> (S)-Hydroxyhexanoyl-CoA. (S)-Hydroxyhexanoyl-CoA <=> trans-Hex-2-enoyl-CoA + H2O (R04749, EC 4.2.1.17). Catalysed by enoyl-CoA hydratase: NE851_11825; 3-hydroxyacyl-CoA dehydrogenase / enoyl-CoA hydratase / 3-hydroxybutyryl-CoA epimerase: NE851_12950.
23) (S)-Hydroxyhexanoyl-CoA <=> 3-Oxohexanoyl-CoA. (S)-Hydroxyhexanoyl-CoA + NAD+ <=> 3-Oxohexanoyl-CoA + NADH + H+ (R04748, EC 1.1.1.35). Catalysed by 3-hydroxyacyl-CoA dehydrogenase / enoyl-CoA hydratase / 3-hydroxybutyryl-CoA epimerase: NE851_12950.
24) 3-Oxohexanoyl-CoA <=> Butanoyl-CoA + Acetyl-CoA. Acetyl-CoA + Butanoyl-CoA <=> CoA + 3-Oxohexanoyl-CoA (R01177, EC 2.3.1.9). Catalysed by acetyl-CoA C-acetyltransferase: NE851_00490, NE851_09170, NE851_12945, NE851_32780.
25) Butanoyl-CoA <=> Crotonoyl-CoA. Butanoyl-CoA + FAD <=> FADH2 + Crotonoyl-CoA (R01175, EC 1.3.8.1, 1.3.8.7). Catalysed by butyryl-CoA dehydrogenase: NE851_00495; acyl-CoA dehydrogenase: NE851_06400, NE851_09035.
26) Crotonoyl-CoA <=> (S)-3-Hydroxybutanoyl-CoA. (S)-3-Hydroxybutanoyl-CoA <=> Crotonoyl-CoA + H2O (R03026, EC 4.2.1.150, 4.2.1.17). Catalysed by enoyl-CoA hydratase: NE851_11825; short-chain-enoyl-CoA hydratase: NE851_08195, NE851_18900; 3-hydroxyacyl-CoA dehydrogenase / enoyl-CoA hydratase / 3-hydroxybutyryl-CoA epimerase: NE851_12950.
27) (S)-3-Hydroxybutanoyl-CoA <=> Acetoacetyl-CoA. (S)-3-Hydroxybutanoyl-CoA + NAD+ <=> Acetoacetyl-CoA + NADH + H+ (R01975, EC 1.1.1.35). Catalysed by 3-hydroxyacyl-CoA dehydrogenase / enoyl-CoA hydratase / 3-hydroxybutyryl-CoA epimerase: NE851_12950.
28) Acetoacetyl-CoA <=> Acetyl-CoA. 2 Acetyl-CoA <=> CoA + Acetoacetyl-CoA (R00238, EC 2.3.1.9). Catalysed by acetyl-CoA C-acetyltransferase: NE851_00490, NE851_09170, NE851_12945, NE851_32780.

[Cobalamin biosynthesis, anaerobic, uroporphyrinogen III => sirohydrochlorin => cobyrinate a,c-diamide (module M00924, partly present)]
1) Uroporphyrinogen III <=> Precorrin 2. Reaction R03194 (cysG, cobA), as in step 1 of module M00925.
2) Precorrin 2 <=> Sirohydrochlorin. Precorrin 2 + NAD+ <=> Sirohydrochlorin + NADH + H+ (R03947, EC 1.3.1.76). Catalysed by uroporphyrin-III C-methyltransferase / precorrin-2 dehydrogenase / sirohydrochlorin ferrochelatase: cysG.
3) Sirohydrochlorin <=> Cobalt-sirohydrochlorin. Reaction R05807. No gene is listed for this step.
4) Cobalt-sirohydrochlorin <=> Cobalt-factor III. Cobalt-sirohydrochlorin + S-Adenosyl-L-methionine <=> Cobalt-factor III + S-Adenosyl-L-homocysteine (R05808, EC 2.1.1.151). Catalysed by precorrin-2/cobalt-factor-2 C20-methyltransferase: NE851_05930.
5) Cobalt-factor III <=> Cobalt-precorrin 4. S-Adenosyl-L-methionine + Cobalt-factor III + Reduced acceptor <=> S-Adenosyl-L-homocysteine + Cobalt-precorrin 4 + Acceptor (R11580, EC 2.1.1.272). Catalysed by precorrin-3B C17-methyltransferase / cobalt-factor III methyltransferase: NE851_05925.
6) Cobalt-precorrin 4 <=> Cobalt-precorrin 5A. Cobalt-precorrin 4 + S-Adenosyl-L-methionine <=> Cobalt-precorrin 5A + S-Adenosyl-L-homocysteine (R05810, EC 2.1.1.271). Catalysed by precorrin-4/cobalt-precorrin-4 C11-methyltransferase: cobM.
7) Cobalt-precorrin 5A <=> Cobalt-precorrin 5B. Cobalt-precorrin 5A + H2O <=> Cobalt-precorrin 5B + Acetaldehyde (R07772, EC 3.7.1.12). Catalysed by cobalt-precorrin 5A hydrolase: NE851_23080.
8) Cobalt-precorrin 5B <=> Cobalt-precorrin 6. Reaction R07773. No gene is listed for this step.
9) Cobalt-precorrin 6 <=> Cobalt-dihydro-precorrin 6. Cobalt-precorrin 6 + NADH + H+ <=> Cobalt-dihydro-precorrin 6 + NAD+ (R05812, EC 1.3.1.106). Catalysed by precorrin-6A/cobalt-precorrin-6A reductase: NE851_05920.
10) Cobalt-dihydro-precorrin 6 <=> Cobalt-precorrin 7. Cobalt-dihydro-precorrin 6 + S-Adenosyl-L-methionine <=> Cobalt-precorrin 7 + S-Adenosyl-L-homocysteine + CO2 (R07774, EC 2.1.1.196). Catalysed by precorrin-6B C5,15-methyltransferase / cobalt-precorrin-6B C5,C15-methyltransferase: cbiE.
11) Cobalt-precorrin 7 <=> Cobalt-precorrin 8. Cobalt-precorrin 7 + S-Adenosyl-L-methionine <=> Cobalt-precorrin 8 + S-Adenosyl-L-homocysteine (R07775, EC 2.1.1.289). Catalysed by precorrin-6B C5,15-methyltransferase / cobalt-precorrin-6B C5,C15-methyltransferase: cbiE.
12) Cobalt-precorrin 8 <=> Cobyrinate (R05814, EC 5.4.99.60). Catalysed by precorrin-8X/cobalt-precorrin-8 methylmutase: NE851_05935.
13) Cobyrinate <=> Cob(II)yrinate a,c diamide. Cobyrinate + 2 L-Glutamine + 2 ATP + 2 H2O <=> Cob(II)yrinate a,c diamide + 2 L-Glutamate + 2 ADP + 2 Orthophosphate (R05815, EC 6.3.5.11). Catalysed by cobyrinic acid a,c-diamide synthase: NE851_23065.

[Heme biosynthesis, plants and bacteria, glutamate => heme (module M00121, partly present)]
1) L-Glutamate <=> L-Glutamyl-tRNA(Glu). tRNA(Glu) + L-Glutamate + ATP <=> L-Glutamyl-tRNA(Glu) + Diphosphate + AMP (R05578, EC 6.1.1.17). Catalysed by glutamyl-tRNA synthetase: gltX (NE851_30175).
